774.13 (emmamglass/PATHGENN): Riboflavin metabolism
Organism: Bartonella bacilliformis
8 reactions and 6 genes.
The model file names no subsystems; reactions are grouped by the subsystem or pathway that their identifiers have in BiGG, VMH, KEGG or MetaCyc, so a group may be only a fragment of its pathway.
Gene identifiers with a prefix, such as bbk:BARBAKC583_0631, appear to be sequence matches in KEGG and can belong to other species.

- NADP + 5-Amino-6--5-phosphoribitylaminouracil <-> NADPH + H+ + 5-Amino-6--5-phosphoribosylaminouracil in the cytosol. 5-Amino-6-(5-Phosphoribitylamino)Uracil:Nadp+ 1'-Oxidoreductase (EC 1.1.1.193), encoded by bbk:BARBAKC583_0631.
- D-Ribulose5-phosphate -> Formate + H+ + 3-4-dihydroxy-2-butanone4-phosphate in the cytosol. 3,4-Dihydroxy-2-butanone 4-phosphate synthase (EC 4.1.99.12), encoded by bbk:BARBAKC583_0398.
- 4--1-D-Ribitylamino-5-aminouracil + 3-4-dihydroxy-2-butanone4-phosphate -> 6-7-Dimethyl-8--1-D-ribityllumazine + 2 H2O + Phosphate + H+ in the cytosol. 5-amino-6-(D-ribitylamino)uracil butanedionetransferase (EC 2.5.1.78), encoded by bbk:BARBAKC583_0633.
- H+ + 2 6-7-Dimethyl-8--1-D-ribityllumazine -> Riboflavin + 4--1-D-Ribitylamino-5-aminouracil in the cytosol. 6,7-Dimethyl-8-(1-D-ribityl)lumazine:6,7-dimethyl-8-(1-D-ribityl) (EC 2.5.1.9), encoded by bbk:BARBAKC583_0632.
- Riboflavin + ATP <-> FMN + ADP in the cytosol. ATP:riboflavin 5'-phosphotransferase (EC 2.7.1.26), encoded by bbk:BARBAKC583_1163 or sbr:SY1_23010.
- ATP + FMN -> FAD + PPi in the cytosol. ATP:FMN adenylyltransferase (EC 2.7.7.2), encoded by bbk:BARBAKC583_1163 or sbr:SY1_23010.
- 3 H2O + GTP -> PPi + Formate + 3 H+ + 2,5-Diamino-6-(5'-phosphoribosylamino)-4-pyrimidineone in the cytosol. GTP 7,8-8,9-dihydrolase (diphosphate-forming) (EC 3.5.4.25), encoded by bbk:BARBAKC583_0398.
- 2,5-Diamino-6-(5'-phosphoribosylamino)-4-pyrimidineone + H2O + H+ -> NH3 + 5-Amino-6--5-phosphoribosylaminouracil in the cytosol. 2,5-Diamino-6-hydroxy-4-(5-phosphoribosylamino)-pyrimidine 2-aminohydrolase (EC 3.5.4.26), encoded by bbk:BARBAKC583_0631.